AGORA2 Staphylococcus aureus M0102: Squalene and cholesterol synthesis
Organism: Staphylococcus aureus M0102
5 reactions and 5 genes.

reaction | equation | compartment | EC | gene rule | PMID
HMGCOAS: Hydroxymethylglutaryl CoA synthase | CoA + H+ + Hydroxymethylglutaryl-CoA <=> Acetoacetyl-CoA + Acetyl-CoA + H2O | cytosol | 2.3.3.10 | SWO_RS15890 | -
MEVK1c: Mevalonate Kinase (ATP) Cytosol | ATP + (R)-mevalonate => (R)-5-phosphonatomevalonate(3-) + ADP + H+ | cytosol | - | SWO_RS06565 | -
PMEVKc: Phosphomevalonate Kinase, Cytosol | (R)-5-phosphonatomevalonate(3-) + ATP => (R)-5-Diphosphomevalonate + ADP | cytosol | - | SWO_RS06575 | -
DPMVDc: Diphosphomevalonate Decarboxylase, Cytosol | (R)-5-Diphosphomevalonate + ATP => ADP + CO2 + Isopentenyl diphosphate + phosphate | cytosol | - | SWO_RS06570 | -
IPDDI: Isopentenyl-Diphosphate D-Isomerase | Isopentenyl diphosphate <=> Dimethylallyl diphosphate | cytosol | 5.3.3.2 | SWO_RS14910 | -